Cardiolipin Biosynthesis CL(16:1(9Z)/22:5(4Z,7Z,10Z,13Z,16Z)/22:6(4Z,7Z,10Z,13Z,16Z,19Z)/14:0) (SMP0211495)

Organism: Homo sapiens
Category: Metabolite Pathway / Metabolic

Reactions among these elements:
1. Dihydroxyacetone phosphate + NADH => Glycerol 3-phosphate + NAD; enzyme: Glycerol-3-phosphate dehydrogenase [NAD(+)], cytoplasmic (GPD1)
2. LysoPA(16:1(9Z)/0:0) + Osbondoyl-CoA => PA(16:1(9Z)/22:5(4Z,7Z,10Z,13Z,16Z)) + Coenzyme A; enzyme: 1-Acyl-sn-glycerol-3-phosphate acyltransferase epsilon (AGPAT5)
3. Cytidine triphosphate + PA(16:1(9Z)/22:5(4Z,7Z,10Z,13Z,16Z)) => Pyrophosphate + CDP-DG(16:1(9Z)/22:5(4Z,7Z,10Z,13Z,16Z)); enzyme: Phosphatidate cytidylyltransferase 2 (CDS2)
4. CDP-DG(16:1(9Z)/22:5(4Z,7Z,10Z,13Z,16Z)) + Glycerol 3-phosphate => PGP(16:1(9Z)/22:5(4Z,7Z,10Z,13Z,16Z)) + Cytidine monophosphate; enzyme: CDP-diacylglycerol--glycerol-3-phosphate 3-phosphatidyltransferase, mitochondrial (PGS1)

Proteins:
Glycerol-3-phosphate dehydrogenase [NAD(+)], cytoplasmic (GPD1, P21695); 1-Acyl-sn-glycerol-3-phosphate acyltransferase epsilon (AGPAT5, Q9NUQ2); Phosphatidate cytidylyltransferase 2 (CDS2, O95674); CDP-diacylglycerol--glycerol-3-phosphate 3-phosphatidyltransferase, mitochondrial (PGS1, Q32NB8); Phosphatidylglycerophosphatase and protein-tyrosine phosphatase 1 (PTPMT1, Q8WUK0); Cardiolipin synthase (CRLS1, Q9UJA2); Glycerol-3-phosphate acyltransferase

Genes in the diagram:
GPAM

Metabolites:
CDP-DG(16:1(9Z)/22:5(4Z,7Z,10Z,13Z,16Z)); Coenzyme A; Cytidine monophosphate; Cytidine triphosphate; Dihydroxyacetone phosphate; Glycerol 3-phosphate; Hydrogen Ion; LysoPA(16:1(9Z)/0:0); NAD; NADH; Osbondoyl-CoA; PA(16:1(9Z)/22:5(4Z,7Z,10Z,13Z,16Z)); PG(16:0/16:0); PGP(16:1(9Z)/22:5(4Z,7Z,10Z,13Z,16Z)); Phosphate; Pyrophosphate; Water

Summary:
Cardiolipin (CL) is an important component of the inner mitochondrial membrane where it constitutes about 20% of the total lipid composition. It is essential for the optimal function of numerous enzymes that are involved in mitochondrial energy metabolism (Wikipedia). Cardiolipin biosynthesis occurs mainly in the mitochondria, but there also exists an alternative synthesis route for CDP-diacylglycerol that takes place in the endoplasmic reticulum. This second route may supplement this pathway. All membrane-localized enzymes are coloured dark green in the image. First, dihydroxyacetone phosphate (or glycerone phosphate) from glycolysis is used by the cytosolic enzyme glycerol-3-phosphate dehydrogenase [NAD(+)] to synthesize sn-glycerol 3-phosphate. Second, the mitochondrial outer membrane enzyme glycerol-3-phosphate acyltransferase esterifies an acyl-group to the sn-1 position of sn-glycerol 3-phosphate to form 1-acyl-sn-glycerol 3-phosphate (lysophosphatidic acid or LPA). Third, the enzyme 1-acyl-sn-glycerol-3-phosphate acyltransferase converts LPA into phosphatidic acid (PA or 1,2-diacyl-sn-glycerol 3-phosphate) by esterifying an acyl-group to the sn-2 position of the glycerol backbone. PA is then transferred to the inner mitochondrial membrane to continue cardiolipin synthesis. Fourth, magnesium-dependent phosphatidate cytidylyltransferase catalyzes the conversion of PA into CDP-diacylglycerol. Fifth, CDP-diacylglycerol--glycerol-3-phosphate 3-phosphatidyltransferase synthesizes phosphatidylglycerophosphate (PGP). Sixth, phosphatidylglycerophosphatase and protein-tyrosine phosphatase dephosphorylates PGP to form phosphatidylglycerol (PG). Last, cardiolipin synthase catalyzes the synthesis of cardiolipin by transferring a phosphatidyl group from a second CDP-diacylglycerol to PG. It requires a divalent metal cation cofactor.

References:
PMID 16678169, PMID 21173190, PMID 22409430, PMID 18238778, PMID 24549054, PMID 7772607, PMID 14702039, PMID 17974005